One subsystem of 1232659.5 (emmamglass/PATHGENN), a genome-scale metabolic model of Haemophilus influenzae 2019: 9 reactions and 10 genes.
The model file names no subsystems; reactions are grouped by the subsystem or pathway that their identifiers have in BiGG, VMH, KEGG or MetaCyc, so a group may be only a fragment of its pathway.
Identifiers like dau:Daud_2046 are KEGG genes, often of other species, which seem to stand in for this genome's matching genes.

1. 5'-deoxy-5-fluorocytidine aminohydrolase, EC 3.5.4.5
   5'-Deoxy-5-fluorocytidine + H2O + H+ <=> Doxifluridine + NH3  (cytosol)
   Genes: dau:Daud_2046 or hip:CGSHiEE_04275

2. 6-Methylthiopurine 5'-Monophosphate Ribonucleotide:Diphosphate Phospho-D-Ribosyltransferase, EC 2.4.2.8
   6-Methylmercaptopurine + PRPP <=> 6-Methylthioinosine-5'-monophosphate + PPi + H+  (cytosol)
   Genes: hin:HI1153

3. 6-Thioinosine 5'-Monophosphate:Diphosphate Phospho-D-Ribosyltransferase, EC 2.4.2.8
   Mercaptopurine + PRPP <=> 6-Thioinosine 5'-monophosphate + PPi + H+  (cytosol)
   Genes: hin:HI1153

4. 6-thioinosine 5'-monophosphate:NAD+ oxidoreductase, EC 1.1.1.205
   H2O + NAD + 6-Thioinosine 5'-monophosphate <=> 6-Thioxanthine 5'-monophosphate + NADH + H+  (cytosol)
   Genes: cbla:CBLAS_0458 or hin:HI0221

5. 6-Thioxanthine 5'-Monophosphate:L-Glutamine Amido-Ligase (Amp-Forming), EC 6.3.5.2
   H2O + ATP + L-Glutamine + 6-Thioxanthine 5'-monophosphate <=> 6-Thioguanosine monophosphate + PPi + AMP + L-Glutamate + 3 H+  (cytosol)
   Genes: hia:H733_0116

6. 6-Thioguanosine Monophosphate:Diphosphate Phospho-D-Ribosyltransferase, EC 2.4.2.8
   Thioguanine + PRPP <=> 6-Thioguanosine monophosphate + PPi + H+  (cytosol)
   Genes: hin:HI1153

7. ATP:5-fluorodeoxyuridine 5'-phosphotransferase, EC 2.7.1.21
   Floxuridine + ATP <=> 5-Fluorodeoxyuridine monophosphate + ADP + H+  (cytosol)
   Genes: hip:CGSHiEE_00345

8. 5-fluorouridine:phosphate alpha-D-ribosyltransferase, EC 2.4.2.3
   5-FU + Ribose 1-phosphate => 5-Fluorouridine + Phosphate  (cytosol)
   Genes: hiw:NTHI477_01325

9. ATP:5-fluorouridine 5'-phosphotransferase, EC 2.7.1.48
   5-Fluorouridine + ATP <=> 5-Fluorouridine monophosphate + ADP + H+  (cytosol)
   Genes: hif:HIBPF_19560 or abat:CFX1CAM_0174

Subsystem: Drug metabolism - other enzymes